One subsystem of KBase model GCF_000214825.1, a genome-scale metabolic model of Thiomicrospira cyclica ALM1: 3 reactions and 3 genes.
The model file names no subsystems; reactions are grouped by the subsystem or pathway that their identifiers have in BiGG, VMH, KEGG or MetaCyc, so a group may be only a fragment of its pathway.

reaction | equation | compartment | EC | gene rule | PMID
6-Carboxyhexanoyl-CoA:L-alanine C-carboxyhexanoyltransferase (decarboxylating) | L-Alanine + H+ + Pimeloyl-CoA -> CoA + CO2 + 8-Amino-7-oxononanoate | cytosol | 2.3.1.47 | THICY_RS07970 | -
S-Adenosyl-L-methionine:8-amino-7-oxononanoate aminotransferase | S-Adenosyl-L-methionine + 8-Amino-7-oxononanoate <-> 7-8-Diaminononanoate + S-Adenosyl-4-methylthio-2-oxobutanoate | cytosol | 2.6.1.62 | THICY_RS00550 | -
7,8-Diaminononanoate:carbon-dioxide cyclo-ligase | ATP + CO2 + 7-8-Diaminononanoate -> ADP + Phosphate + 3 H+ + Dethiobiotin | cytosol | 6.3.3.3 | THICY_RS00490 | -

Genes: THICY_RS00550, THICY_RS00490, THICY_RS07970

Subsystem: Biotin metabolism